Purine metabolism in Listeria monocytogenes serotype 1/2a str. 98-2035
Subsystem of 1196178.3 (emmamglass/PATHGENN), a genome-scale metabolic model of Listeria monocytogenes serotype 1/2a str. 98-2035. It holds 74 reactions and 90 genes.
The model file names no subsystems; reactions are grouped by the subsystem or pathway that their identifiers have in BiGG, VMH, KEGG or MetaCyc, so a group may be only a fragment of its pathway.
Gene identifiers with a prefix, such as ter:Tery_3412, appear to be sequence matches in KEGG and can belong to other species.

- ATP -> PPi + cAMP + H+ in the cytosol. Adenylate Cyclase, Nucleus (EC 4.6.1.1), encoded by ter:Tery_3412 or bof:FQV39_14950 or mmic:RN08_1798 or lfs:HFV01_24045 or puv:PUV_17270 or teh:GKE56_07695 or apm:HIMB5_00008340 or mlg:CWB41_11695 or aba:Acid345_2395 or arp:NIES39_E02730 or cap:CLDAP_05270.
- H2O + cAMP -> AMP + H+ in the cytosol. Adenosine 3',5'-Phosphate 5'-Nucleotidohydrolase, Nucleus (EC 3.1.4.17, 3.1.4.53), encoded by fsy:FsymDg_3445 or nic:DSQ20_08145 or mmil:sm9_0626 or halg:HUG10_17610 or ccoh:SAMEA4530647_0482.
- GTP -> cGMP + PPi + H+ in the cytosol. Guanylate Cyclase, Nucleus (EC 4.6.1.1, 4.6.1.2), encoded by ter:Tery_3412 or bof:FQV39_14950 or mmic:RN08_1798 or lfs:HFV01_24045 or puv:PUV_17270 or teh:GKE56_07695 or apm:HIMB5_00008340 or mlg:CWB41_11695 or aba:Acid345_2395 or arp:NIES39_E02730 or cap:CLDAP_05270.
- Guanine + deoxyribose-1-phosphate -> Deoxyguanosine + Phosphate in the cytosol. Deoxyguanosine:orthophosphate ribosyltransferase (EC 2.4.2.1, 2.4.2.4), encoded by lmo:lmo1856 or lmn:LM5578_2154.
- H2O + dGTP <-> Deoxyguanosine + H+ + Triphosphate in the cytosol. dGTP triphosphohydrolase (EC 3.1.5.1), encoded by lmo:lmo2657.
- H2O + ATP -> ADP + Phosphate + H+ in the cytosol. 3.6.4.9-RXN (EC 3.6.1.15, 3.6.1.3, 3.6.1.5), encoded by mmet:MCMEM_1083 or cmq:B840_02390 or aft:BBF96_01750 or aaxa:NCTC10138_00241 or saf:SULAZ_1426 or gps:C427_1952 or lmn:LM5578_2055 or crn:CAR_c19150.
- ADP + 2 H+ + Carbamoylphosphate -> ATP + CO2 + NH3 in the cytosol. ATP:carbamate phosphotransferase (EC 2.7.2.2), encoded by lmo:lmo0039.
- PRPP + XAN -> PPi + H+ + XMP in the cytosol. Xmp:Pyrophosphate Phosphoribosyltransferase (EC 2.4.2.22, 2.4.2.8), encoded by esg:EsVE80_15250 or lmn:LM5578_2086 or lmo:lmo0219.
- XMP + ATP + NH3 -> PPi + AMP + 3 H+ + GMP in the cytosol. Gmp Synthetase (EC 6.3.4.1, 6.3.5.2), encoded by lpp:lpp2859 or lmn:LM5578_1179.
- GMP + ATP + H+ <-> GDP + ADP in the cytosol. Guanylate Kinase (EC 2.7.4.8), encoded by lmn:LM5578_2029.
- H2O + GMP <-> Phosphate + Guanosine in the cytosol. 5'-AMP nucleotidase (EC 3.1.3.5), encoded by bih:BIP78_1623 or pbut:DTO10_09525 or pdh:B9T62_01610 or lmr:LMR479A_0138.
- H2O + ATP + L-Glutamine + XMP -> PPi + AMP + L-Glutamate + 3 H+ + GMP in the cytosol. GMP synthase (EC 6.3.5.2), encoded by lpp:lpp2859 or lmn:LM5578_1179.
- H2O + XMP -> Phosphate + Xanthosine in the cytosol. Xanthosine 5'-Phosphate Phosphohydrolase (EC 3.1.3.5), encoded by bih:BIP78_1623 or pbut:DTO10_09525 or pdh:B9T62_01610 or lmr:LMR479A_0138.
- H2O + NAD + IMP <-> NADH + H+ + XMP in the cytosol. IMP dehydrogenase (EC 1.1.1.205), encoded by lmo:lmo0132 or halp:DOS48_04445 or mif:Metin_1180 or lmo:lmo2758.
- PRPP + Guanine -> PPi + H+ + GMP in the cytosol. Diphosphate 5-Phospho-Alpha-D-Ribosyltransferase (EC 2.4.2.22, 2.4.2.7, 2.4.2.8), encoded by esg:EsVE80_15250 or syf:Synpcc7942_2454 or lmo:lmo1524 or lmn:LM5578_2086 or lmo:lmo0219.
- ATP + GTP <-> Guanosine 5'-triphosphate,3'-diphosphate + AMP + 2 H+ in the cytosol. Gtp Diphosphokinase (EC 2.7.6.5), encoded by lmo:lmo1523 or lmn:LM5578_0881 or lmo:lmo0967.
- H2O + Guanosine 5'-triphosphate,3'-diphosphate -> Phosphate + H+ + Guanosine 3',5'-bis(diphosphate) in the cytosol. Guanosine-5'-Triphosphate,3'-Diphosphate Pyrophosphatase (EC 3.6.1.11, 3.6.1.40), encoded by tav:G4V39_10830.
- Guanosine 3',5'-bis(diphosphate) + H2O -> PPi + GDP in the cytosol. Guanosine-3',5'-bis(diphosphate) 3'-pyrophosphohydrolase (EC 3.1.7.2), encoded by lmo:lmo1523 or bmd:BMD_2402.
- H2O + AMP -> Phosphate + Adenosine in the cytosol. 5'-Nucleotidase (EC 3.1.3.5), encoded by bih:BIP78_1623 or pbut:DTO10_09525 or pdh:B9T62_01610 or lmr:LMR479A_0138.
- Adenosine + Phosphate <-> Adenine + Ribose 1-phosphate in the cytosol. Purine Nucleoside Phosphorylase (EC 2.4.2.1), encoded by lmo:lmo1856 or lmn:LM5578_2154.
- Adenine + deoxyribose-1-phosphate -> Deoxyadenosine + Phosphate in the cytosol. Deoxyadenosine:orthophosphate ribosyltransferase (EC 2.4.2.1), encoded by lmo:lmo1856 or lmn:LM5578_2154.
- ATP + Deoxyadenosine <-> ADP + H+ + dAMP in the cytosol. ATP:deoxyadenosine 5'-phosphotransferase (EC 2.7.1.76), encoded by ldl:LBU_1779.
- dAMP + H2O -> Phosphate + Deoxyadenosine in the cytosol. 2'-Deoxyadenosine 5'-monophosphate phosphohydrolase (EC 3.1.3.5), encoded by bih:BIP78_1623 or pbut:DTO10_09525 or pdh:B9T62_01610 or lmr:LMR479A_0138 or prq:CYG50_02685.
- ATP + H+ + dAMP <-> dADP + ADP in the cytosol. Atp:Damp Phosphotransferase (EC 2.7.4.11, 2.7.4.3), encoded by lmo:lmo2611.
- ADP + trdrd <-> H2O + dADP + trdox in the cytosol. 2'-Deoxyadenosine 5'-diphosphate:oxidized-thioredoxin (EC 1.17.4.1), encoded by lmo:lmo2155 or naa:Nps_03390 or lmo:lmo2154.
- Phosphoenolpyruvate + H+ + dADP <-> dATP + Pyruvate in the cytosol. dATP:pyruvate 2-O-phosphotransferase (EC 2.7.1.40), encoded by lmo:lmo1570.
- GDP + Phosphoenolpyruvate + H+ <-> Pyruvate + GTP in the cytosol. GTP:pyruvate 2-O-phosphotransferase (EC 2.7.1.40), encoded by lmo:lmo1570.
- Phosphoenolpyruvate + H+ + dGDP <-> Pyruvate + dGTP in the cytosol. dATP:pyruvate O2-phosphotransferase (EC 2.7.1.40), encoded by lmo:lmo1570.
- dGTP + H2O -> PPi + 2 H+ + dGMP in the cytosol. 2'-Deoxyguanosine 5'-triphosphate diphosphohydrolase (EC 3.6.1.-, 3.6.1.19), encoded by ntr:B0W44_04475 or lmn:LM5578_1312 or gct:GC56T3_0826.
- ATP + dGMP + H+ <-> ADP + dGDP in the cytosol. Dgmp Phosphotransferase (EC 2.7.4.12, 2.7.4.8), encoded by lmn:LM5578_2029.
- GDP + trdrd <-> H2O + dGDP + trdox in the cytosol. 2'-Deoxyguanosine 5'-diphosphate:oxidized-thioredoxin (EC 1.17.4.1), encoded by lmo:lmo2155 or naa:Nps_03390 or lmo:lmo2154.
- ATP + dGDP <-> ADP + dGTP in the cytosol. Dgdp Phosphotransferase (EC 2.7.4.6), encoded by lmo:lmo1929.
- H2O + dGMP -> Phosphate + Deoxyguanosine in the cytosol. 2'-Deoxyguanosine 5'-monophosphate phosphohydrolase (EC 3.1.3.5), encoded by bih:BIP78_1623 or pbut:DTO10_09525 or pdh:B9T62_01610 or lmr:LMR479A_0138 or prq:CYG50_02685.
- ATP + dADP <-> ADP + dATP in the cytosol. Dadp Phosphotransferase (EC 2.7.4.6), encoded by lmo:lmo1929.
- PRPP + Adenine -> PPi + AMP + H+ in the cytosol. ADENPRIBOSYLTRAN-RXN (EC 2.4.2.7, 2.4.2.8), encoded by syf:Synpcc7942_2454 or lmo:lmo1524.
- H2O + H+ + Adenine <-> NH3 + HYXN in the cytosol. Adenine aminohydrolase (EC 3.5.4.2), encoded by lmn:LM5578_1942.
- HYXN + Ribose 1-phosphate -> Inosine + Phosphate in the cytosol. Inosine:Phosphate Alpha-D-Ribosyltransferase (EC 2.4.2.1, 2.4.2.15), encoded by lmo:lmo1856 or lmn:LM5578_2154.
- IMP + H2O <-> Phosphate + Inosine in the cytosol. 5'-AMP nucleotidase (EC 3.1.3.5, 3.1.3.99), encoded by bih:BIP78_1623 or pbut:DTO10_09525 or pdh:B9T62_01610 or lmr:LMR479A_0138.
- HYXN + deoxyribose-1-phosphate -> Deoxyinosine + Phosphate in the cytosol. Deoxyinosine:orthophosphate ribosyltransferase (EC 2.4.2.1, 2.4.2.4), encoded by lmo:lmo1856 or lmn:LM5578_2154.
- PRPP + HYXN -> PPi + H+ + IMP in the cytosol. Hypoxanthine Phosphoribosyltransferase (EC 2.4.2.8), encoded by lmo:lmo0219.
- GTP + L-Aspartate + IMP -> Adenylosuccinate + Phosphate + GDP + 2 H+ in the cytosol. ADENYLOSUCCINATE-SYNTHASE-RXN (EC 6.3.4.4), encoded by lmo:lmo0055.
- Adenylosuccinate <-> AMP + Fumarate in the cytosol. 6-N-(1,2-dicarboxyethyl)AMP AMP-lyase (EC 4.3.2.2), encoded by lmn:LM5578_1973.
- SAICAR <-> Fumarate + AICAR in the cytosol. 6-N-(1,2-Dicarboxyethyl)Amp Amp-Lyase (EC 4.3.2.2), encoded by lmn:LM5578_1973.
- 10-Formyltetrahydrofolate + AICAR <-> FAICAR + Tetrahydrofolate in the cytosol. 10-Formyltetrahydrofolate:5'-phosphoribosyl-5-amino-4- (EC 2.1.2.3), encoded by lmo:lmo1765.
- 10-Formyltetrahydrofolate + GAR <-> H+ + Tetrahydrofolate + N-Formyl-GAR in the cytosol. Phosphoribosylglycinamide Formyltransferase (EC 2.1.2.2), encoded by lmo:lmo1766.
- N-Formyl-GAR + H2O + ATP + L-Glutamine -> ADP + Phosphate + L-Glutamate + H+ + 5'-Phosphoribosylformylglycinamidine in the cytosol. Phosphoribosylformylglycinamidine Synthase (EC 6.3.5.3), encoded by tnr:Thena_1233 or taci:TDSAC_1210 or hco:LOKO_01542.
- 5'-Phosphoribosylformylglycinamidine + ATP <-> AIR + ADP + Phosphate + H+ in the cytosol. Phosphoribosylformylglycinamidine Cyclo-Ligase (EC 6.3.3.1), encoded by clt:CM240_2724 or ruk:A4V00_16220 or bpro:PMF13cell1_05378 or lmn:LM5578_1967.
- H2CO3 + ATP + AIR -> 5-phosphoribosyl-5-carboxyaminoimidazole + ADP + Phosphate + 2 H+ in the cytosol. 5-Amino-1-(5-Phospho-D-Ribosyl)Imidazole:Carbon-Dioxide Ligase (Adp-Forming) (EC 6.3.4.18), encoded by lmo:lmo1774.
- FAICAR -> H2O + IMP in the cytosol. IMP 1,2-hydrolase (decyclizing) (EC 2.1.2.3, 3.5.4.10), encoded by lmo:lmo1765.
- XAN + Ribose 1-phosphate -> Xanthosine + Phosphate in the cytosol. Xanthosine:Orthophosphate Ribosyltransferase (EC 2.4.2.-, 2.4.2.1), encoded by lmo:lmo1856 or lmn:LM5578_2154.
- Guanine + Ribose 1-phosphate -> Guanosine + Phosphate in the cytosol. Purine Nucleoside Phosphorylase (EC 2.4.2.1, 2.4.2.15), encoded by lmo:lmo1856 or lmn:LM5578_2154.
- ATP + AMP + H+ <-> 2 ADP in the cytosol. Adenylokinase (EC 2.7.4.3), encoded by lmo:lmo2611.
- 5-Amino-4-imidazolecarboxyamide + PRPP -> AICAR + PPi + H+ in the cytosol. 1-(5'-Phosphoribosyl)-5-Amino-4-Imidazolecarboxamide:Pyrophosphate Phosphoribosyltransferase (EC 2.4.2.7), encoded by syf:Synpcc7942_2454 or lmo:lmo1524.
- APS + PPi -> Sulfate + ATP in the cytosol. Sulfate Adenylyltransferase (EC 2.7.7.4), encoded by nio:NITINOP_1277 or fer:FNB15_04195 or bsk:BCA52141_I1379 or pmob:HG718_01310 or dvn:HQ394_03370 or rpe:RPE_1761.
- ATP + APS <-> 3-phosphoadenylylsulfate + ADP + H+ in the cytosol. Adenylylsulfate Kinase (EC 2.7.1.25), encoded by nio:NITINOP_1277 or fer:FNB15_04195 or bsk:BCA52141_I1379 or pmob:HG718_01310 or dvn:HQ394_03370 or rpe:RPE_1761.
- XTP + H2O -> PPi + 2 H+ + XMP in the cytosol. XTP pyrophosphohydrolase (EC 3.6.1.-, 3.6.1.19, 3.6.1.66), encoded by ntr:B0W44_04475 or lmn:LM5578_1312 or gct:GC56T3_0826.
- H2O + GTP -> PPi + 2 H+ + GMP in the cytosol. GTP diphosphohydrolase (diphosphate-forming) (EC 3.6.1.19, 3.6.1.8), encoded by ntr:B0W44_04475 or lmn:LM5578_1312 or gct:GC56T3_0826.
- ApppA + H2O -> ADP + AMP + H+ in the cytosol. Bis(5'-Adenosyl)-Triphosphatase (EC 3.6.1.29), encoded by kdi:Krodi_0287.
- ADPribose + H2O -> AMP + 2 H+ + ribose-5-phosphate in the cytosol. Adp-Ribose Pyrophosphatase (EC 3.6.1.-, 3.6.1.13, 3.6.1.21), encoded by lmo:lmo1965 or masy:DPH57_01655.
- ATP + APS -> AppppA + Sulfate + H+ in the cytosol. APS:ATP adenylyltransferase (EC 2.7.7.53), encoded by mmal:CKJ54_13250.
- H2O + AppppA <-> 2 ADP in the cytosol. Bis(5'-Nucleosyl)-Tetraphosphatase (Symmetrical) (EC 3.6.1.41), encoded by asw:CVS48_18750.
- ATP + ADP -> Phosphate + H+ + AppppA in the cytosol. ADP:ATP adenylyltransferase (EC 2.7.7.53), encoded by mmal:CKJ54_13250.
- 5'-Phosphoribosyl-4-carboxy-5-aminoimidazole + ATP + L-Aspartate -> ADP + Phosphate + 2 H+ + SAICAR in the cytosol. Phosphoribosylaminoimidazole-Succinocarboxamide Synthetase (EC 6.3.2.6), encoded by lmn:LM5578_1972.
- Allantoate + H2O + 2 H+ <-> Ureidoglycine + CO2 + NH3 in the cytosol. Allantoate deiminase (EC 3.5.3.9), encoded by lmo:lmo0537.
- H2O + L-Glutamine + PRPP -> PPi + L-Glutamate + H+ + 5-Phosphoribosylamine in the cytosol. Glutamine Ribosylpyrophosphate 5-Phosphate Amidotransferase (EC 2.4.2.14), encoded by lmn:LM5578_1968.
- 5-Phosphoribosylamine + ATP + Glycine -> GAR + ADP + Phosphate + H+ in the cytosol. Phosphoribosylglycinamide Synthetase (EC 6.3.4.13), encoded by lmn:LM5578_1964.
- ATP + IDP <-> ADP + ITP in the cytosol. ATP:IDP phosphotransferase (EC 2.7.4.6), encoded by lmo:lmo1929.
- H2O + ITP -> PPi + 2 H+ + IMP in the cytosol. Inosine 5'-triphosphate pyrophosphohydrolase (EC 3.6.1.-, 3.6.1.19, 3.6.1.8), encoded by ntr:B0W44_04475 or lmn:LM5578_1312 or gct:GC56T3_0826.
- ->. ATP:ADP phosphatransferase, encoded by lmo:lmo1929. Closed in the default model.
- ATP + GDP <-> ADP + GTP in the cytosol. Gdp Phosphotransferase (EC 2.7.4.6), encoded by lmo:lmo1929.
- dIDP + ATP <-> dITP + ADP in the cytosol. Atp:Didp Phosphotransferase (EC 2.7.4.6), encoded by lmo:lmo1929.
- dITP + H2O -> dIMP + PPi + 2 H+ in the cytosol. 2'-Deoxyinosine-5'-triphosphate pyrophosphohydrolase (EC 3.6.1.-, 3.6.1.19), encoded by ntr:B0W44_04475 or lmn:LM5578_1312 or gct:GC56T3_0826.
- 5'-Phosphoribosyl-4-carboxy-5-aminoimidazole -> H+ + 5-phosphoribosyl-5-carboxyaminoimidazole in the cytosol. 5-carboxyamino-1-(5-phospho-D-ribosyl)imidazole carboxymutase (EC 5.4.99.18), encoded by lmo:lmo1775.
- Urate + NADH + O2 + H+ -> 5-Hydroxyisourate + H2O + NAD in the cytosol. Urate,Nadh:Oxygen Oxidoreductase (5-Hydroxyisourate Forming) (EC 1.14.13.113), encoded by kgy:EHF36_08190.